blankName (saracardoso/Metabolic_Models): Bile acid biosynthesis (part 1 of 2)
Organism: Homo sapiens
230 reactions and 97 genes.

1. MAR01581, EC 1.14.13.17
   cholesterol + H+ + NADPH + O2 => 7alpha-hydroxycholesterol + H2O + NADP+  (endoplasmic reticulum)
   Genes: CYP7A1
   Evidence: PMID 1591235, 2106520, 7288293 Closed in the default model.

2. MAR01584, EC 1.1.1.181
   7alpha-hydroxycholesterol + NAD+ => 7alpha-hydroxycholest-4-en-3-one + H+ + NADH  (endoplasmic reticulum)
   Genes: HSD3B7 Closed in the default model.

3. MAR01589, EC 1.14.13.95
   7alpha-hydroxycholest-4-en-3-one + H+ + NADPH + O2 => 7alpha,12alpha-dihydroxycholest-4-en-3-one + H2O + NADP+  (endoplasmic reticulum)
   Genes: CYP8B1
   Evidence: PMID 1591235, 6806291 Closed in the default model.

4. MAR01590, EC 1.14.13.95
   7alpha-hydroxycholest-4-en-3-one + H+ + NADH + O2 => 7alpha,12alpha-dihydroxycholest-4-en-3-one + H2O + NAD+  (endoplasmic reticulum)
   Genes: CYP8B1

5. MAR01585, EC 1.1.1.181
   7alpha-hydroxycholesterol + NADP+ => 7alpha-hydroxycholest-4-en-3-one + H+ + NADPH  (endoplasmic reticulum)
   Genes: HSD3B7
   Evidence: PMID 12679481 Closed in the default model.

6. MAR01595, EC 1.3.1.3, 1.3.99.6
   7alpha,12alpha-dihydroxycholest-4-en-3-one + H+ + NADPH => 7alpha,12alpha-dihydroxy-5beta-cholestan-3-one + NADP+  (cytosol)
   Genes: AKR1D1
   Evidence: PMID 7508385

7. MAR01598, EC 1.1.1.50
   7alpha,12alpha-dihydroxy-5beta-cholestan-3-one + H+ + NADH => 5beta-cholestan-3alpha,7alpha,12alpha-triol + NAD+  (cytosol)
   Genes: AKR1C4
   Evidence: PMID 1591235, 3459552

8. MAR01604, EC 1.14.13.15
   5beta-cholestan-3alpha,7alpha,12alpha-triol + H+ + NADPH + O2 => 5beta-cholestane-3alpha,7alpha,12alpha,26-tetrol + H2O + NADP+  (cytosol)
   Genes: CYP27A1
   Evidence: PMID 1591235, 271969, 4026854, 7077149

9. MAR01608, EC 1.14.13.15
   5beta-cholestane-3alpha,7alpha,12alpha,26-tetrol + NAD+ => 3alpha,7alpha,12alpha-trihydroxy-5beta-cholestan-26-al + H+ + NADH  (cytosol)
   Genes: CYP27A1
   Evidence: PMID 1591235, 6338006

10. MAR01611, EC 1.14.13.15
   3alpha,7alpha,12alpha-trihydroxy-5beta-cholestan-26-al + H2O + NAD+ => 3alpha,7alpha,12alpha-trihydroxy-5beta-cholestanate + 2 H+ + NADH  (cytosol)
   Genes: CYP27A1
   Evidence: PMID 1591235, 5723340, 5914340

11. MAR01627, EC 6.2.1.7
   3alpha,7alpha,12alpha-trihydroxy-5beta-cholestanate + ATP + CoA => 25(R)THCA-CoA + AMP + PPi  (cytosol)
   Genes: SLC27A5 or SLC27A2
   Evidence: PMID 10479480, 10749848, 11980911

12. Aldehyde Dehydrogenase (NAD+), EC 1.2.1.3
   3alpha,7alpha,12alpha-trihydroxy-5beta-cholestanate + 2 H+ + NADH => H2O + NAD+ + 3alpha,7alpha,12alpha-trihydroxy-5beta-cholestan-27-al  (cytosol)
   Genes: ALDH3A1 or ALDH9A1
   Evidence: PMID 1591235 Closed in the default model.

13. RE2626C
   H2O + NADP+ + 3alpha,7alpha,12alpha-trihydroxy-5beta-cholestan-27-al => 3alpha,7alpha,12alpha-trihydroxy-5beta-cholestanate + 2 H+ + NADPH  (cytosol)
   Evidence: PMID 9210654, 9660774 Closed in the default model.

14. MAR01803, EC 1.14.13.15
   3alpha,7alpha,12alpha-trihydroxy-5beta-cholestan-26-al + H+ + NADH => 5beta-cholestane-3alpha,7alpha,12alpha,27-tetraol + NAD+  (cytosol)
   Genes: CYP27A1
   Evidence: PMID 9660774 Closed in the default model.

15. MAR01804, EC 1.14.13.-
   5beta-cholestane-3alpha,7alpha,12alpha,27-tetraol + H+ + NADPH + O2 => 5beta-cholestane-3alpha,7alpha,12alpha,27,27-pentaol + H2O + NADP+  (cytosol)
   Genes: CYP2E1 or CYP27A1
   Evidence: PMID 9210654, 9660774 Closed in the default model.

16. RE3252C
   5beta-cholestane-3alpha,7alpha,12alpha,27,27-pentaol => H2O + 3alpha,7alpha,12alpha-trihydroxy-5beta-cholestan-27-al  (cytosol)
   Evidence: PMID 9210654, 9660774 Closed in the default model.

17. RE3251C
   5beta-cholestane-3alpha,7alpha,12alpha,26-tetrol + H+ + NADPH + O2 => 5beta-cholestane-3alpha,7alpha,12alpha,27,27-pentaol + H2O + NADP+  (cytosol)
   Evidence: PMID 9210654, 9660774 Closed in the default model.

18. MAR01599, EC 1.1.1.50, 1.1.1.213
   7alpha,12alpha-dihydroxy-5beta-cholestan-3-one + H+ + NADPH => 5beta-cholestan-3alpha,7alpha,12alpha-triol + NADP+  (cytosol)
   Genes: AKR1C2 or AKR1C1 or AKR1C3 or AKR1C4
   Evidence: PMID 1591235, 3459552 Closed in the default model.

19. MAR01605, EC 1.14.13.15
   5beta-cholestan-3alpha,7alpha,12alpha-triol + H+ + NADPH + O2 => 5beta-cholestane-3alpha,7alpha,12alpha,26-tetrol + H2O + NADP+  (mitochondria)
   Genes: CYP27A1
   Evidence: PMID 1708392, 2019602, 9660774 Closed in the default model.

20. MAR01609, EC 1.14.13.15
   5beta-cholestane-3alpha,7alpha,12alpha,26-tetrol + NAD+ => 3alpha,7alpha,12alpha-trihydroxy-5beta-cholestan-26-al + H+ + NADH  (mitochondria)
   Genes: CYP27A1 Closed in the default model.

21. MAR01613, EC 1.14.13.15
   3alpha,7alpha,12alpha-trihydroxy-5beta-cholestan-26-al + NADH + O2 => 3alpha,7alpha,12alpha-trihydroxy-5beta-cholestanate + H2O + NAD+  (mitochondria)
   Genes: CYP27A1 Closed in the default model.

22. Aldehyde Dehydrogenase (NAD+), EC 1.2.1.3
   3alpha,7alpha,12alpha-trihydroxy-5beta-cholestanate + 2 H+ + NADH => 3alpha,7alpha,12alpha-trihydroxy-5beta-cholestan-27-al + H2O + NAD+  (mitochondria)
   Genes: ALDH2 or ALDH1B1 or ALDH7A1
   Evidence: PMID 1591235 Closed in the default model.

23. MAR01806, EC 1.14.13.15
   3alpha,7alpha,12alpha-trihydroxy-5beta-cholestan-27-al + H+ + NADH => 5beta-cholestane-3alpha,7alpha,12alpha,27-tetraol + NAD+  (mitochondria)
   Genes: CYP27A1
   Evidence: PMID 9660774 Closed in the default model.

24. MAR01805, EC 1.14.13.-
   5beta-cholestane-3alpha,7alpha,12alpha,27-tetraol + H+ + NADPH + O2 => 5beta-cholestane-3alpha,7alpha,12alpha,27,27-pentaol + H2O + NADP+  (mitochondria)
   Genes: CYP2E1 or CYP27A1
   Evidence: PMID 9210654, 9660774 Closed in the default model.

25. MAR01807, EC 1.14.13.15
   3alpha,7alpha,12alpha-trihydroxy-5beta-cholestan-27-al + H2O => 5beta-cholestane-3alpha,7alpha,12alpha,27,27-pentaol  (mitochondria)
   Genes: CYP27A1
   Evidence: PMID 9210654, 9660774 Closed in the default model.

26. RE2626M
   3alpha,7alpha,12alpha-trihydroxy-5beta-cholestan-27-al + H2O + NADP+ => 3alpha,7alpha,12alpha-trihydroxy-5beta-cholestanate + 2 H+ + NADPH  (mitochondria)
   Genes: CYP27A1
   Evidence: PMID 9210654, 9660774 Closed in the default model.

27. MAR01614, EC 1.14.13.15
   3alpha,7alpha,12alpha-trihydroxy-5beta-cholestan-26-al + NADPH + O2 => 3alpha,7alpha,12alpha-trihydroxy-5beta-cholestanate + H2O + NADP+  (mitochondria)
   Genes: CYP27A1
   Evidence: PMID 1708392, 9660774 Closed in the default model.

28. MAR01610, EC 1.14.13.15
   5beta-cholestane-3alpha,7alpha,12alpha,26-tetrol + NADP+ => 3alpha,7alpha,12alpha-trihydroxy-5beta-cholestan-26-al + H+ + NADPH  (mitochondria)
   Genes: CYP27A1
   Evidence: PMID 1708392, 9660774 Closed in the default model.

29. RE2625M, EC 1.14.13.67
   5beta-cholestane-3alpha,7alpha,12alpha,26-tetrol + NAD+ => 3alpha,7alpha,12alpha-trihydroxy-5beta-cholestan-27-al + H+ + NADH  (mitochondria)
   Genes: CYP27A1
   Evidence: PMID 9660774 Closed in the default model.

30. RE3251M
   5beta-cholestane-3alpha,7alpha,12alpha,26-tetrol + H+ + NADPH + O2 => 5beta-cholestane-3alpha,7alpha,12alpha,27,27-pentaol + H2O + NADP+  (mitochondria)
   Genes: CYP27A1
   Evidence: PMID 9210654, 9660774 Closed in the default model.

31. MAR01624, EC 6.2.1.7
   3alpha,7alpha,12alpha-trihydroxy-5beta-cholestanate + ATP + CoA => 25(R)THCA-CoA + AMP + PPi  (endoplasmic reticulum)
   Genes: SLC27A5 or SLC27A2
   Evidence: PMID 10198260, 3183523, 8301225

32. MAR01625, EC 6.2.1.7
   3alpha,7alpha,12alpha-trihydroxy-5beta-cholestanate + ATP + CoA => 25(R)THCA-CoA + AMP + PPi  (peroxisome)
   Genes: SLC27A5 or SLC27A2

33. MAR01632, EC 5.1.99.4
   25(R)THCA-CoA => 25(S)THCA-CoA  (peroxisome)
   Genes: AMACR
   Evidence: PMID 11864182, 11060344, 10709654, 11060344, 11060344

34. MAR01638, EC 1.3.3.6, 1.17.99.-
   25(S)THCA-CoA + FADH2 + O2 => 3alpha,7alpha,12alpha-trihydroxy-5beta-cholest-24-enoyl-CoA + FAD + 2 H2O  (peroxisome)
   Genes: ACOX3 or ACOX1

35. MAR01642, EC 4.2.1.107
   3alpha,7alpha,12alpha-trihydroxy-5beta-cholest-24-enoyl-CoA + H2O => (24R,25R)3alpha,7alpha,12alpha,24-tetrahydroxy-5beta-cholestanoyl-CoA  (peroxisome)
   Genes: ACAA1 and EHHADH and HSD17B4
   Evidence: PMID 8902629

36. MAR01646, EC 1.1.1.35, 1.1.1.211
   (24R,25R)3alpha,7alpha,12alpha,24-tetrahydroxy-5beta-cholestanoyl-CoA + NAD+ => 3alpha,7alpha,12alpha-trihydroxy-5beta-24-oxocholestanoyl-CoA + H+ + NADH  (peroxisome)
   Genes: ACAA1 and EHHADH and HSD17B4
   Evidence: PMID 11330072

37. MAR01652, EC 2.3.1.176, 2.3.1.16
   3alpha,7alpha,12alpha-trihydroxy-5beta-24-oxocholestanoyl-CoA + CoA => choloyl-CoA + propanoyl-CoA  (peroxisome)
   Genes: ACAA1 or SCP2 or MYO5B
   Evidence: PMID 1121274, 11356164, 6378901

38. MAR01663, EC 3.1.2.27
   choloyl-CoA + H2O => cholate + CoA + H+  (peroxisome)
   Genes: ACOT8
   Evidence: PMID 11454857, 10944470, 10817395, 11673457

39. MAR01667, EC 2.3.1.65
   choloyl-CoA + taurine => CoA + taurocholate  (peroxisome)
   Genes: BAAT
   Evidence: PMID 10884298, 12239217, 12543708, 15026425, 3741411, 6884990 Closed in the default model.

40. Bile Acid Coenzyme A: Amino Acid N-Acyltransferase, EC 2.3.1.65
   choloyl-CoA + glycine => CoA + glycocholate  (peroxisome)
   Genes: BAAT Closed in the default model.

41. Hydroxysteroid (17-Beta) Dehydrogenase 4, EC 3.10.1.1
   3alpha,7alpha,12alpha-trihydroxy-5beta-cholest-24-enoyl-CoA + H+ + NADPH + O2 => 3alpha,7alpha,12alpha-trihydroxy-5beta-24-oxocholestanoyl-CoA + H2O + NADP+  (peroxisome)
   Genes: HSD17B4

42. MAR01639, EC 1.3.3.6, 1.17.99.-
   25(S)THCA-CoA + O2 => 3alpha,7alpha,12alpha-trihydroxy-5beta-cholest-24-enoyl-CoA + H2O2  (peroxisome)
   Genes: ACOX3 or ACOX1
   Evidence: PMID 11356170, 8943006 Closed in the default model.

43. MAR01635, EC 5.1.99.4
   25(R)THCA-CoA => 25(S)THCA-CoA  (mitochondria)
   Genes: AMACR
   Evidence: PMID 11864182, 11060344, 10709654, 11060344, 11060344

44. MAR01637, EC 1.3.3.6, 1.17.99.-
   25(S)THCA-CoA + O2 => 3alpha,7alpha,12alpha-trihydroxy-5beta-cholest-24-enoyl-CoA + H2O2  (mitochondria)
   Genes: ACOX3 or ACOX1
   Evidence: PMID 10709654

45. MAR01653, EC 2.3.1.176, 2.3.1.16
   3alpha,7alpha,12alpha-trihydroxy-5beta-24-oxocholestanoyl-CoA + CoA => choloyl-CoA + propanoyl-CoA  (mitochondria)
   Genes: ACAA1 or SCP2 or MYO5B
   Evidence: PMID 1121274, 11356164, 6378901

46. MAR01662, EC 3.1.2.27
   choloyl-CoA + H2O => cholate + CoA + H+  (mitochondria)
   Genes: ACOT8
   Evidence: PMID 11454857, 10944470, 10817395, 11673457

47. MAR03799, EC 3.1.2.2
   H2O + propanoyl-CoA => CoA + H+ + propanoate  (mitochondria)
   Genes: ACOT7 or ACOT2 or BAAT or ACOT4 or ACOT1 or ACOT6
   Evidence: PMID 11013297, 11013297 Closed in the default model.

48. MAR01659
   ATP [cytosol] + choloyl-CoA [cytosol] + H2O [cytosol] => ADP [cytosol] + choloyl-CoA [peroxisome] + H+ [cytosol] + Pi [cytosol]
   Genes: IDH3G or PDZD4 or ABCD1 or SLC6A8 or PNCK or DUSP9 or SSR4 or SRPK3 or BCAP31 or PLXNB3 or L1CAM
   Evidence: PMID 18619829 Closed in the default model.

49. MAR01660, EC 3.1.2.27
   choloyl-CoA + H2O => cholate + CoA + H+  (cytosol)
   Genes: ACOT8
   Evidence: PMID 10884298

50. MAR01830, EC 1.14.13.17
   cholate + H2O + NADP+ => 3alpha,12alpha-dihydroxy-5beta-cholanate + H+ + NADPH + O2  (cytosol)
   Genes: CYP7A1
   Evidence: PMID 12393855, 11344576

51. MAR01832, EC 6.2.1.7
   3alpha,12alpha-dihydroxy-5beta-cholanate + ATP + CoA <=> AMP + deoxycholoyl-CoA + PPi  (cytosol)
   Genes: SLC27A5 or SLC27A2
   Evidence: PMID 6639941

52. MAR01835, EC 2.3.1.65
   CoA + H+ + taurodeoxycholate <=> deoxycholoyl-CoA + taurine  (cytosol)
   Genes: BAAT
   Evidence: PMID 11980911, 11980911, 10884298

53. MAR10069
   deoxycholoyl-CoA + glycine => CoA + glycodeoxycholate  (cytosol)

54. MAR01834, EC 3.5.1.24
   3alpha,12alpha-dihydroxy-5beta-cholanate + glycine + H+ <=> glycodeoxycholate + H2O  (cytosol)

55. Glycodeoxycholic acid sulfotransferase, EC 2.8.2.14
   glycodeoxycholate + PAPS => H+ + PAP + Glycodeoxycholic acid 3-sulfate  (cytosol)
   Genes: SULT2A1
   Evidence: PMID 16949895, 19131563, 25210150 Closed in the default model.

56. MAR01843, EC 2.8.2.14
   PAPS + taurolithocholate <=> H+ + PAP + sulfotaurolithocholate  (cytosol)
   Genes: SULT2A1

57. MAR01668, EC 2.3.1.65
   choloyl-CoA + taurine => CoA + taurocholate  (cytosol)
   Genes: BAAT
   Evidence: PMID 10884298, 12239217, 12543708, 15026425, 3741411, 6884990

58. Taurocholic acid sulfotransferase, EC 2.8.2.14
   PAPS + taurocholate => H+ + PAP + Taurocholic acid 3-sulfate  (cytosol)
   Genes: SULT2A1
   Evidence: PMID 16949895, 19131563, 25210150 Closed in the default model.

59. MAR01723, EC 2.3.1.65
   chenodeoxycholoyl-CoA + taurine => CoA + taurochenodeoxycholate  (cytosol)
   Genes: BAAT
   Evidence: PMID 12810727, 6884990 Closed in the default model.

60. Taurochenodeoxycholic acid 6alpha-hydroxylase, EC 1.14.13.97
   NADPH + O2 + taurochenodeoxycholate => H2O + NADP+ + Taurohyocholic acid; N-(3alpha,6alpha,7alpha-Trihydroxy-5beta-cholan-24-oyl)taurine  (cytosol)
   Genes: CYP3A4
   Evidence: PMID 10216279, 17263554 Closed in the default model.

61. Taurochenodeoxycholic acid sulfotransferase, EC 2.8.2.14
   PAPS + taurochenodeoxycholate => H+ + PAP + Taurochenodeoxycholic acid 3-sulfate  (cytosol)
   Genes: SULT2A1
   Evidence: PMID 16949895, 19131563, 25210150 Closed in the default model.

62. MAR01841, EC 6.2.1.-, 2.3.1.65
   AMP + H+ + PPi + taurolithocholate <=> ATP + lithocholate + taurine  (cytosol)
   Genes: BAAT
   Evidence: PMID 11980911, 11980911

63. MAR01838, EC 1.14.13.97
   2 H+ + lithocholate + NADPH + O2 => H2O + hyodeoxycholate + NADP+  (cytosol)
   Genes: CYP3A4 Closed in the default model.

64. UDP-Glucuronosyltransferase (UGT) cytosolic (hyodeoxycholic acid), EC 2.4.1.17
   hyodeoxycholate + UDP-glucuronate => H+ + UDP + Hyodeoxycholic acid-24glucuronide, HDCA-24G  (cytosol)
   Genes: UGT2A3 or UGT2A1 or UGT1A3
   Evidence: PMID 10529008, 8244999, 21995321, 23756265 Closed in the default model.

65. UDP-Glucuronosyltransferase (UGT) cytosolic (hyodeoxycholic acid), EC 2.4.1.17
   hyodeoxycholate + UDP-glucuronate => H+ + UDP + Hyodeoxycholic acid-6glucuronide, HDCA-6G  (cytosol)
   Genes: UGT2A3 or UGT2B4 or UGT2B7 or UGT2A1
   Evidence: PMID 10529008, 8244999, 23756265 Closed in the default model.

66. MAR10121, EC 6.2.1.7
   ATP + CoA + hyodeoxycholate => AMP + H+ + PPi + hyodeoxycholoyl-CoA  (cytosol) Closed in the default model.

67. MAR10122
   H2O + hyodeoxycholoyl-CoA => CoA + hyodeoxycholate  (cytosol) Closed in the default model.

68. MAR10123
   taurine + hyodeoxycholoyl-CoA => CoA + H+ + tauro-hyodeoxycholic acid  (cytosol) Closed in the default model.

69. MAR10124
   glycine + hyodeoxycholoyl-CoA => CoA + H+ + glycohyodeoxycholic acid  (cytosol) Closed in the default model.

70. MAR01839, EC 1.14.13.95
   H+ + lithocholate + NADPH + O2 => 3alpha,12alpha-dihydroxy-5beta-cholanate + H2O + NADP+  (cytosol)
   Genes: CYP8B1
   Evidence: PMID 11980911 Closed in the default model.

71. 3-dehydro-deoxycholic acid formation, EC 1.14.13.97
   3alpha,12alpha-dihydroxy-5beta-cholanate + H+ + NADPH + O2 => 2 H2O + NADP+ + 3-dehydro-Deoxycholate  (cytosol)
   Genes: CYP3A4
   Evidence: PMID 15708356, 17263554 Closed in the default model.

72. UDP-Glucuronosyltransferase (UGT) cytosolic (deoxycholic acid), EC 2.4.1.17
   3alpha,12alpha-dihydroxy-5beta-cholanate + UDP-glucuronate => UDP + Deoxycholic acid-24glucuronide, CDA-24G  (cytosol)
   Genes: UGT2B7 or UGT2A1
   Evidence: PMID 23756265, 21995321 Closed in the default model.

73. UDP-Glucuronosyltransferase (UGT) cytosolic (deoxycholic acid), EC 2.4.1.17
   3alpha,12alpha-dihydroxy-5beta-cholanate + UDP-glucuronate => UDP + Deoxycholic acid-3glucuronide, CDA-3G  (cytosol)
   Genes: UGT2B7 or UGT2A1
   Evidence: PMID 23756265, 21995321 Closed in the default model.

74. Deoxycholic acid sulfotransferase, EC 2.8.2.14
   3alpha,12alpha-dihydroxy-5beta-cholanate + PAPS => H+ + PAP + Deoxycholic acid 3-sulfate  (cytosol)
   Genes: SULT2A1
   Evidence: PMID 16949895, 19131563, 25210150 Closed in the default model.

75. MAR01844, EC 6.2.1.-, 2.3.1.65
   AMP + glycolithocholate + H+ + PPi <=> ATP + glycine + lithocholate  (cytosol)
   Genes: BAAT
   Evidence: PMID 11980911, 11980911

76. MAR01670, EC 2.3.1.65
   choloyl-CoA + glycine => CoA + glycocholate  (cytosol)
   Genes: BAAT
   Evidence: PMID 10884298, 12239217, 12543708, 15026425, 3741411, 6884990

77. Glycocholic acid sulfotransferase, EC 2.8.2.14
   glycocholate + PAPS => H+ + PAP + Glycocholic acid 3-sulfate  (cytosol)
   Genes: SULT2A1
   Evidence: PMID 16949895, 19131563, 25210150 Closed in the default model.

78. MAR01722, EC 2.3.1.65
   chenodeoxycholoyl-CoA + glycine => CoA + glycochenodeoxycholate  (cytosol)
   Genes: BAAT
   Evidence: PMID 12810727, 6884990 Closed in the default model.

79. Glycochenodeoxycholic acid sulfotransferase, EC 2.8.2.14
   glycochenodeoxycholate + PAPS => H+ + PAP + Glycochenodeoxycholic acid 3-sulfate  (cytosol)
   Genes: SULT2A1
   Evidence: PMID 16949895, 19131563, 25210150 Closed in the default model.

80. Formation of Glycoursodeoxycholate
   glycine + Ursodeoxycholyl Coenzyme A => CoA + glycoursodeoxycholate  (cytosol)
   Genes: BAAT
   Evidence: PMID 11344576, 6631218

81. Transport of Bile Acid, Glycoursodeoxycholate, Active Transport
   ATP [cytosol] + glycoursodeoxycholate [cytosol] + H2O [cytosol] => ADP [cytosol] + glycoursodeoxycholate [extracellular] + H+ [cytosol] + Pi [cytosol]
   Genes: ABCB11 or ABCC3 or ABCC11
   Evidence: PMID 19498215 Closed in the default model.

82. Glycoursodeoxycholic acid sulfotransferase, EC 2.8.2.14
   glycoursodeoxycholate + PAPS => H+ + PAP + Glycoursodeoxycholic acid 3-sulfate  (cytosol)
   Genes: SULT2A1
   Evidence: PMID 16949895, 19131563, 25210150 Closed in the default model.

83. MAR10108
   glycine + hyocholoyl-CoA => CoA + H+ + glycohyocholic acid  (cytosol)
   Evidence: PMID 12810727, 6884990 Closed in the default model.

84. MAR10114
   glycine + dehydrocholoyl-CoA => CoA + H+ + glycodehydrocholic acid  (cytosol)
   Evidence: PMID 12810727, 6884990 Closed in the default model.

85. MAR10131
   glycine + ursodeoxycholoyl-CoA => CoA + glycoursodeoxycholate  (cytosol) Closed in the default model.

86. 3-dehydro-lithocholic acid formation, EC 1.14.13.97
   H+ + lithocholate + NADPH + O2 => 2 H2O + NADP+ + 3-dehydro-Lithocholate  (cytosol)
   Genes: CYP3A4
   Evidence: PMID 15708356, 17263554 Closed in the default model.

87. UDP-Glucuronosyltransferase (UGT) cytosolic (lithocholic acid), EC 2.4.1.17
   lithocholate + UDP-glucuronate => UDP + Lithocholic acid-24glucuronide, CDCA-24G  (cytosol)
   Genes: UGT2A3 or UGT2B7 or UGT2A1 or UGT1A3
   Evidence: PMID 17058234, 23756265, 25210150 Closed in the default model.

88. UDP-Glucuronosyltransferase (UGT) cytosolic (lithocholic acid), EC 2.4.1.17
   lithocholate + UDP-glucuronate => UDP + Lithocholic acid-3glucuronide, CDCA-3G  (cytosol)
   Genes: UGT2A3 or UGT2B7 or UGT2A1
   Evidence: PMID 17058234, 23756265, 25210150, 16749861, 10529008, 21995321 Closed in the default model.

89. Lithocholic acid sulfotransferase, EC 2.8.2.14
   lithocholate + PAPS => H+ + PAP + Lithocholic acid 3-sulfate  (cytosol)
   Genes: SULT2A1
   Evidence: PMID 16949895, 19131563, 25210150 Closed in the default model.

90. Formation of Tauroursodeoxycholate
   taurine + Ursodeoxycholyl Coenzyme A => CoA + tauroursodeoxycholate  (cytosol)
   Genes: BAAT
   Evidence: PMID 11344576, 6631218

91. Transport of Bile Acid, Tauroursodeoxycholate, Active Transport
   ATP [cytosol] + H2O [cytosol] + tauroursodeoxycholate [cytosol] => ADP [cytosol] + H+ [cytosol] + Pi [cytosol] + tauroursodeoxycholate [extracellular]
   Genes: ABCB11 or ABCC3 or ABCC11
   Evidence: PMID 19498215 Closed in the default model.

92. Tauroursodeoxycholic acid sulfotransferase, EC 2.8.2.14
   PAPS + tauroursodeoxycholate => H+ + PAP + Tauroursodeoxycholic acid 3-sulfate  (cytosol)
   Genes: SULT2A1
   Evidence: PMID 16949895, 19131563, 25210150 Closed in the default model.

93. MAR10099
   taurine + omega-muricholoyl-CoA => CoA + H+ + tauro-omega-muricholic acid  (cytosol)
   Evidence: PMID 12810727, 6884990 Closed in the default model.

94. MAR10107
   taurine + hyocholoyl-CoA => CoA + H+ + taurohyocholic acid  (cytosol)
   Evidence: PMID 12810727, 6884990 Closed in the default model.

95. MAR10113
   taurine + dehydrocholoyl-CoA => CoA + H+ + taurodehydrocholic acid  (cytosol)
   Evidence: PMID 12810727, 6884990 Closed in the default model.

96. MAR10130
   taurine + ursodeoxycholoyl-CoA => CoA + tauroursodeoxycholate  (cytosol) Closed in the default model.

97. 3-dehydrocholic acid formation, EC 1.14.13.97
   cholate + H+ + NADPH + O2 => 2 H2O + NADP+ + 3-Dehydrocholic acid; 3oxo-7alpha,12alpha-Dihydroxy-5beta-cholan-24-oic acid  (cytosol)
   Genes: CYP3A4
   Evidence: PMID 15708356, 17263554 Closed in the default model.

98. UDP-Glucuronosyltransferase (UGT) cytosolic (cholic acid), EC 2.4.1.17
   cholate + UDP-glucuronate => UDP + Cholic acid-24glucuronide, CA-24G  (cytosol)
   Genes: UGT2A1
   Evidence: PMID 10529008, 8244999, 21995321, 23756265 Closed in the default model.

99. Cholic acid sulfotransferase, EC 2.8.2.14
   cholate + PAPS => H+ + PAP + Cholic acid 3-sulfate  (cytosol)
   Genes: SULT2A1
   Evidence: PMID 16949895, 19131563, 25210150 Closed in the default model.

100. MAR01673, EC 1.3.1.3, 1.3.99.6
   7alpha-hydroxycholest-4-en-3-one + H+ + NADPH => 7alpha-hydroxy-5beta-cholestan-3-one + NADP+  (cytosol)
   Genes: AKR1D1
   Evidence: PMID 7508385

101. MAR01676, EC 1.1.1.213, 1.1.1.50
   7alpha-hydroxy-5beta-cholestan-3-one + H+ + NADPH => 5beta-cholestane-3alpha,7alpha-diol + NADP+  (cytosol)
   Genes: AKR1C2 or AKR1C1 or AKR1C3 or AKR1C4
   Evidence: PMID 1554355, 1591235, 3459552 Closed in the default model.

102. MAR01681, EC 1.14.13.15
   5beta-cholestane-3alpha,7alpha-diol + H+ + NADPH + O2 => 5beta-cholestane-3alpha,7alpha,26-triol + H2O + NADP+  (cytosol)
   Genes: CYP27A1
   Evidence: PMID 1708392, 2019602, 9660774

103. RE1826C, EC 1.1.1.1
   5beta-cholestane-3alpha,7alpha-diol + H+ + NADPH + O2 => H2O + NADP+ + 5beta-cholestane-3alpha,7alpha,27-triol  (cytosol)
   Evidence: PMID 11454857 Closed in the default model.

104. RE1804C, EC 1.5.3.11
   NAD+ + 5beta-cholestane-3alpha,7alpha,27-triol => 3alpha,7alpha-dihydroxy-5beta-cholestan-26-al + H+ + NADH  (cytosol)
   Evidence: PMID 9660774 Closed in the default model.

105. MAR01684, EC 1.1.1.1
   3alpha,7alpha-dihydroxy-5beta-cholestan-26-al + H+ + NADH => 5beta-cholestane-3alpha,7alpha,26-triol + NAD+  (cytosol)
   Genes: ADHFE1 or ADH6 or ADH1A or ADH7 or ADH1B or ADH5 or ADH4 or ADH1C
   Evidence: PMID 5487878, 6338006, 6379302 Closed in the default model.

106. MAR01692, EC 1.2.1.3
   3alpha,7alpha-dihydroxy-5beta-cholestan-26-al + H2O + NAD+ => 3alpha,7alpha-dihydroxy-5beta-cholestanate + 2 H+ + NADH  (cytosol)
   Genes: ALDH3A2 or ALDH2 or ALDH1B1 or ALDH9A1 or ALDH7A1
   Evidence: PMID 11182138, 8155713, 9538213 Closed in the default model.

107. MAR01697, EC 6.2.1.28, 6.2.1.7
   3alpha,7alpha-dihydroxy-5beta-cholestanate + ATP + CoA => 25(R)DHCA-CoA + AMP + PPi  (cytosol)
   Genes: SLC27A5 or SLC27A2
   Evidence: PMID 10479480, 10749848, 11980911

108. Propionyl Coenzyme A C2-Trimethyltridecanoyltransferase, EC 2.3.1.154
   25(R)DHCA-CoA + CoA + O2 => chenodeoxycholoyl-CoA + H2O + propanoyl-CoA  (cytosol)
   Evidence: PMID 10706581 Closed in the default model.

109. MAR01718, EC 3.1.2.2
   chenodeoxycholoyl-CoA + H2O => chenodiol + CoA + H+  (cytosol)
   Genes: ACOT7 or ACOT2 or BAAT or ACOT4 or ACOT1 or ACOT6
   Evidence: PMID 11673457, 11454857, 10944470, 10817395 Closed in the default model.

110. MAR01726, EC 6.2.1.7
   AMP + chenodeoxycholoyl-CoA + PPi <=> ATP + chenodiol + CoA  (cytosol)
   Genes: SLC27A5 or SLC27A2
   Evidence: PMID 10749848, 10884298, 15026425, 438652, 6173037

111. MAR01729, EC 2.8.2.14
   chenodiol + PAPS => H+ + PAP + sulfochenodeoxycholate  (cytosol)
   Genes: SULT2A1

112. MAR01730, EC 3.1.6.2
   H2O + sulfochenodeoxycholate => chenodiol + H+ + sulfate  (cytosol)
   Genes: STS
   Evidence: PMID 1606923, 10049998 Closed in the default model.

113. RE1807C, EC 5.3.3.8
   3alpha,7alpha-dihydroxy-5beta-cholestan-26-al + H2O + NADP+ => 3alpha,7alpha-dihydroxy-5beta-cholestanate + 2 H+ + NADPH  (cytosol)
   Evidence: PMID 9660774 Closed in the default model.

114. MAR01678, EC 1.1.1.50
   7alpha-hydroxy-5beta-cholestan-3-one + H+ + NADH => 5beta-cholestane-3alpha,7alpha-diol + NAD+  (cytosol)
   Genes: AKR1C4
   Evidence: PMID 1554355, 1591235, 3459552

115. MAR01682, EC 1.14.13.15
   5beta-cholestane-3alpha,7alpha-diol + H+ + NADPH + O2 => 5beta-cholestane-3alpha,7alpha,26-triol + H2O + NADP+  (mitochondria)
   Genes: CYP27A1
   Evidence: PMID 1708392, 2019602, 9660774 Closed in the default model.